One subsystem of Path2Models BMID000000140713, a genome-scale metabolic model of Desulfovibrio desulfuricans (strain ATCC 27774 / DSM 6949): 3 reactions and 2 genes.
The model assigns no subsystems; reactions are grouped by the KEGG pathway of their KEGG reaction, so a group may be only a fragment of its pathway. Arrows are two-way because the pipeline did not curate directions.

1. L-Valine:2-oxoglutarate aminotransferase, EC 2.6.1.42, 2.6.1.6
   3-methyl-2-oxobutanoate + L-glutamate <-> L-valine zwitterion + 2-oxoglutarate  (intracellular)
   Genes: Ddes_2143 or Ddes_2275
   KEGG R01214

2. L-Isoleucine:2-oxoglutarate aminotransferase, EC 2.6.1.42, 2.6.1.67
   2-oxoglutarate + L-isoleucine zwitterion <-> (S)-3-methyl-2-oxovalerate + L-glutamate  (intracellular)
   Genes: Ddes_2143 or Ddes_2275
   KEGG R02199

3. L-Leucine:2-oxoglutarate aminotransferase, EC 2.6.1.42, 2.6.1.6, 2.6.1.67
   4-methyl-2-oxopentanoate + L-glutamate <-> L-leucine zwitterion + 2-oxoglutarate  (intracellular)
   Genes: Ddes_2143 or Ddes_2275
   KEGG R01090

Subsystem: Glucosinolate biosynthesis